Path2Models BMID000000142332: D-Alanine metabolism
Organism: Helicobacter pylori XZ274
2 reactions and 2 genes.
The model assigns no subsystems; reactions are grouped by the KEGG pathway of their KEGG reaction, so a group may be only a fragment of its pathway. Arrows are two-way because the pipeline did not curate directions.

- H(+) + D-alanyl-D-alanine + ADP + phosphate <-> 2 D-alanine zwitterion + ATP in the intracellular. D-alanine:D-alanine ligase (ADP-forming) (EC 6.3.2.4), encoded by MWE_0756. KEGG R01150.
- D-alanine zwitterion <-> L-alanine zwitterion in the intracellular. alanine racemase (EC 5.1.1.1), encoded by MWE_1098. KEGG R00401.